Phosphatidylcholine Biosynthesis PC(22:2(13Z,16Z)/18:0) (SMP0150365, PW152034)

Organism: Bos taurus
Category: Metabolite Pathway / Metabolic
Propagated by homology from SMP0014858

Description:
Phosphatidylcholines (PC) are a class of phospholipids that incorporate a phosphocholine headgroup into a diacylglycerol backbone. They are the most abundant phospholipid in eukaryotic cell membranes and has both structural and signalling roles. In eukaryotes, there exist two phosphatidylcholine biosynthesis pathways: the Kennedy pathway and the methylation pathway. The Kennedy pathway begins with the direct phosphorylation of free choline into phosphocholine followed by conversion into CDP-choline and subsequently phosphatidylcholine. It is the major synthesis route in animals. The methylation pathway involves the 3 successive methylations of phosphatidylethanolamine to form phosphatidylcholine. The first reaction of the Kennedy pathway involves the cytosol-localized enzyme choline/ethanolamine kinase catalyzing the conversion of choline into phosphocholine. Second, choline-phosphate cytidylyltransferase, localized to the endoplasmic reticulum membrane, catalyzes the conversion of phosphocholine to CDP-choline. Last, choline/ethanolaminephosphotransferase catalyzes phosphatidylcholine biosynthesis from CDP-choline. It requires either magnesium or manganese ions as cofactors. A parallel Kennedy pathway forms phosphatidylethanolamine from ethanolamine - the only difference being a different enzyme, ethanolamine-phosphate cytidylyltransferase, catalyzing the second step. Phosphatidylethanolamine is also synthesized from phosphatidylserine in the mitochondrial membrane by phosphatidylserine decarboxylase. Phosphatidylethanolamine funnels into the methylation pathway in which phosphatidylethanolamine N-methyltransferase (PEMT) then catalyzes three sequential N-methylation steps to convert phosphatidylethanolamine to phosphatidylcholine. PEMT uses S-adenosyl-L-methionine as a methyl donor.

Reactions among these elements:
1. Ethanolamine + Adenosine triphosphate => O-Phosphoethanolamine + Adenosine diphosphate + Hydrogen Ion; enzyme: Choline/ethanolamine kinase
2. Cytidine triphosphate + O-Phosphoethanolamine => Pyrophosphate + CDP-ethanolamine; enzyme: Ethanolamine-phosphate cytidylyltransferase (PCYT2)
3. CDP-ethanolamine + DG(22:2(13Z,16Z)/18:0/0:0) => Cytidine monophosphate + PE(22:2(13Z,16Z)/18:0); enzyme: Choline/ethanolaminephosphotransferase
4. S-Adenosylmethionine + PE(22:2(13Z,16Z)/18:0) => S-Adenosylhomocysteine + PE-NMe(22:2(13Z,16Z)/18:0); enzyme: Phosphatidylethanolamine N-methyltransferase
5. PE-NMe(22:2(13Z,16Z)/18:0) + S-Adenosylmethionine => PE-NMe2(22:2(13Z,16Z)/18:0) + S-Adenosylhomocysteine; enzyme: Phosphatidylethanolamine N-methyltransferase
6. S-Adenosylmethionine + PE-NMe2(22:2(13Z,16Z)/18:0) => S-Adenosylhomocysteine + PC(22:2(13Z,16Z)/18:0); enzyme: Phosphatidylethanolamine N-methyltransferase
7. Choline + Adenosine triphosphate => Phosphorylcholine + Adenosine diphosphate; enzyme: Choline/ethanolamine kinase
8. Phosphorylcholine + Cytidine triphosphate + Hydrogen Ion => CDP-Choline + Pyrophosphate; enzyme: Choline-phosphate cytidylyltransferase (PCYT2)
9. CDP-Choline + DG(22:2(13Z,16Z)/18:0/0:0) => Cytidine monophosphate + Hydrogen Ion + PC(22:2(13Z,16Z)/18:0); enzyme: Choline/ethanolaminephosphotransferase
10. Phosphorylcholine => CDP-Choline; enzyme: Choline-phosphate cytidylyltransferase A (PCYT2)
11. PS(22:2(13Z,16Z)/18:0) => PE(22:2(13Z,16Z)/18:0) + Carbon dioxide; enzyme: Phosphatidylserine decarboxylase

Proteins:
Ethanolamine-phosphate cytidylyltransferase (PCYT2, Q5EA75); Phosphatidylethanolamine N-methyltransferase (PEMT, Q7YRH6); Choline-phosphate cytidylyltransferase; Choline/ethanolamine kinase; Choline/EthanolaminePhosphoTransferase

Genes in the diagram:
CHKA, CHPT1

Metabolites:
Adenosine diphosphate; Adenosine triphosphate; Carbon dioxide; CDP-Choline; CDP-ethanolamine; Choline; Cytidine monophosphate; Cytidine triphosphate; DG(22:2(13Z,16Z)/18:0/0:0); Ethanolamine; Hydrogen Ion; O-Phosphoethanolamine; PC(22:2(13Z,16Z)/18:0); PE(22:2(13Z,16Z)/18:0); PE-NMe(22:2(13Z,16Z)/18:0); PE-NMe2(22:2(13Z,16Z)/18:0); Phosphorylcholine; PS(22:2(13Z,16Z)/18:0); Pyrophosphate; S-Adenosylhomocysteine; S-Adenosylmethionine

References:
PMID 16305752, PMID 19393038, PMID 6859873